One subsystem of 1496.2748.PATRIC.KEGGprot.bhi (csbl/cdifficile_diet_interactions), a genome-scale metabolic model of an organism or community that the file does not name: 3 reactions and 4 genes.
The model file names no subsystems; reactions are grouped by the subsystem or pathway that their identifiers have in BiGG, VMH, KEGG or MetaCyc, so a group may be only a fragment of its pathway.
Gene identifiers with a prefix, such as cdc:CD196_1577, appear to be sequence matches in KEGG and can belong to other species.

reaction | equation | compartment | EC | gene rule | PMID
ATP:lipoate adenylyltransferase | ATP + (R)-Lipoic acid → PPi + Lipoyl-AMP | cytosol | 2.7.7.63 | cdc:CD196_1577 or cdc:CD196_0047 or cdf:CD630_07330 | -
rxn07585 | Lipoyl-AMP + Apoprotein ⇌ Protein N6-(lipoyl)lysine + AMP + 2 H+ | cytosol | 2.7.7.63 | cdc:CD196_1577 or cdc:CD196_0047 or cdf:CD630_07330 | -
octanoyl-[acp]:protein N6-octanoyltransferase | Apoprotein + Octanoyl-ACP ⇌ Protein N6-(octanoyl)lysine + H+ + ACP | cytosol | 2.3.1.181 | bdo:EL88_08185 | -

Subsystem: Lipoic acid metabolism